One subsystem of Vibrio-natriegens-CCUG16371-LB (27410/27410-2020-group-project-group-7_vibrio-natriegens), a genome-scale metabolic model of Vibrio natriegens: 11 reactions and 13 genes.
The model file names no subsystems; reactions are grouped by the subsystem or pathway that their identifiers have in BiGG, VMH, KEGG or MetaCyc, so a group may be only a fragment of its pathway.

1. Alkaline phosphatase  Dihydroneopterin, EC 3.1.3.1
   2-Amino-4-hydroxy-6-(erythro-1,2,3-trihydroxypropyl)dihydropteridine triphosphate + 3 H2O => Dihydroneopterin + 2 H+ + 3 Phosphate  (cytosol)
   Genes: WP_065302711.1

2. Glycolaldehyde dehydrogenase, EC 1.2.1.21
   Glycolaldehyde + H2O + NAD+ => Glycolate + 2 H+ + NADH  (cytosol)
   Genes: WP_065303942.1

3. Aminomethyltransferase, EC 2.1.2.10
   5-Formyltetrahydrofolate + H+ => H2O + 5,10-Methenyltetrahydrofolate  (cytosol)
   Genes: WP_065302887.1

4. Methenyltetrahydrofolate cyclohydrolase, EC 3.5.4.9
   H2O + 5,10-Methenyltetrahydrofolate <=> 10-Formyltetrahydrofolate + H+  (cytosol)
   Genes: WP_014231181.1 or WP_065298556.1

5. Formyltetrahydrofolate deformylase, EC 3.5.1.10
   10-Formyltetrahydrofolate + H2O => Formate + H+ + 5,6,7,8-Tetrahydrofolate  (cytosol)
   Genes: WP_014231166.1 or WP_014234558.1

6. Formate-tetrahydrofolate ligase, EC 6.3.4.3
   ATP + Formate + 5,6,7,8-Tetrahydrofolate => 10-Formyltetrahydrofolate + ADP + Phosphate  (cytosol)
   Genes: WP_065298556.1

7. Glycine Cleavage System, EC 2.1.2.10
   Glycine + NAD+ + 5,6,7,8-Tetrahydrofolate => CO2 + 5,10-Methylenetetrahydrofolate + NADH + Ammonium  (cytosol)
   Genes: WP_065301209.1 or (WP_014234303.1 and WP_065301209.1) or (WP_020334943.1 and WP_065301209.1) or (WP_014232944.1 and WP_014234303.1 and WP_065301209.1)

8. Methylenetetrahydrofolate dehydrogenase (NADP), EC 1.5.1.5
   5,10-Methylenetetrahydrofolate + NADP+ <=> 5,10-Methenyltetrahydrofolate + NADPH  (cytosol)
   Genes: WP_014231181.1 or WP_065298556.1

9. Tetrahydrofolate aminomethyltransferase, EC 2.1.2.10
   H2O + 5,10-Methenyltetrahydrofolate => 5-Formyltetrahydrofolate + H+  (cytosol)
   Genes: WP_014231041.1

10. 5,10-methylenetetrahydrofolate reductase (NADH), EC 1.5.1.20
   2 H+ + 5,10-Methylenetetrahydrofolate + NADH => 5-Methyltetrahydrofolate + NAD+  (cytosol)
   Genes: WP_014233163.1

11. 5,10-methylenetetrahydrofolate reductase (NADH), EC 1.5.1.20
   H+ + 5,10-Methylenetetrahydrofolate + NADH => 5-Methyltetrahydrofolate + NAD+  (cytosol)
   Genes: WP_014233163.1

Subsystem: Folate Metabolism